# Cardiolipin Biosynthesis CL(a-15:0/18:0/i-24:0/i-24:0) (SMP0320232)

Organism: Mus musculus
Category: Metabolite Pathway / Metabolic

## Summary
Cardiolipin (CL) is an important component of the inner mitochondrial membrane where it constitutes about 20% of the total lipid composition. It is essential for the optimal function of numerous enzymes that are involved in mitochondrial energy metabolism (Wikipedia). Cardiolipin biosynthesis occurs mainly in the mitochondria, but there also exists an alternative synthesis route for CDP-diacylglycerol that takes place in the endoplasmic reticulum. This second route may supplement this pathway. All membrane-localized enzymes are coloured dark green in the image. First, dihydroxyacetone phosphate (or glycerone phosphate) from glycolysis is used by the cytosolic enzyme glycerol-3-phosphate dehydrogenase [NAD(+)] to synthesize sn-glycerol 3-phosphate. Second, the mitochondrial outer membrane enzyme glycerol-3-phosphate acyltransferase esterifies an acyl-group to the sn-1 position of sn-glycerol 3-phosphate to form 1-acyl-sn-glycerol 3-phosphate (lysophosphatidic acid or LPA). Third, the enzyme 1-acyl-sn-glycerol-3-phosphate acyltransferase converts LPA into phosphatidic acid (PA or 1,2-diacyl-sn-glycerol 3-phosphate) by esterifying an acyl-group to the sn-2 position of the glycerol backbone. PA is then transferred to the inner mitochondrial membrane to continue cardiolipin synthesis. Fourth, magnesium-dependent phosphatidate cytidylyltransferase catalyzes the conversion of PA into CDP-diacylglycerol. Fifth, CDP-diacylglycerol--glycerol-3-phosphate 3-phosphatidyltransferase synthesizes phosphatidylglycerophosphate (PGP). Sixth, phosphatidylglycerophosphatase and protein-tyrosine phosphatase dephosphorylates PGP to form phosphatidylglycerol (PG). Last, cardiolipin synthase catalyzes the synthesis of cardiolipin by transferring a phosphatidyl group from a second CDP-diacylglycerol to PG. It requires a divalent metal cation cofactor.

## Reactions among these elements
1. Dihydroxyacetone phosphate + NADH => Glycerol 3-phosphate + NAD; enzyme: Glycerol-3-phosphate dehydrogenase [NAD(+)], cytoplasmic (Gpd1)

## Proteins
Glycerol-3-phosphate dehydrogenase [NAD(+)], cytoplasmic (Gpd1, P13707); Glycerol-3-phosphate dehydrogenase [NAD(+)], cytoplasmic (Gpd1, Q5DTS5); 1-Acyl-sn-glycerol-3-phosphate acyltransferase epsilon (Agpat5, Q9D1E8); 1-acyl-sn-glycerol-3-phosphate acyltransferase epsilon (Agpat5, Q8CGN6); Phosphatidate cytidylyltransferase 2 (Cds2, Q99L43); Phosphatidate cytidylyltransferase 2 (Cds2, Q6NSU1); CDP-diacylglycerol--glycerol-3-phosphate 3-phosphatidyltransferase, mitochondrial (Pgs1, Q8BHF7); CDP-diacylglycerol--glycerol-3-phosphate 3-phosphatidyltransferase, mitochondrial (Pgs1, Q8R4R7); Phosphatidylglycerophosphatase and protein-tyrosine phosphatase 1 (Ptpmt1, Q66GT5); Phosphatidylglycerophosphatase and protein-tyrosine phosphatase 1 (Ptpmt1, Q9D622); Glycerol-3-phosphate acyltransferase; Cardiolipin synthase

## Genes in the diagram
Gpam, Crls1

## Metabolites
Anteisopentadecanoyl-CoA; CDP-DG(i-24:0/i-24:0); Coenzyme A; Cytidine monophosphate; Cytidine triphosphate; Dihydroxyacetone phosphate; Glycerol 3-phosphate; Hydrogen Ion; NAD; NADH; PG(16:0/16:0); Phosphate; Pyrophosphate; Stearoyl-CoA; Water

## References
PMID 3027100, PMID 3755721, PMID 3015943, PMID 1721057, PMID 16682971, PMID 16141072